Cardiolipin Biosynthesis CL(22:5(7Z,10Z,13Z,16Z,19Z)/20:5(5Z,8Z,11Z,14Z,17Z)/22:5(4Z,7Z,10Z,13Z,16Z)/22:5(7Z,10Z,13Z,16Z,19Z)) (SMP0252617)

Organism: Homo sapiens
Category: Metabolite Pathway / Metabolic

Reactions among these elements:
1. Dihydroxyacetone phosphate + NADH => Glycerol 3-phosphate + NAD; enzyme: Glycerol-3-phosphate dehydrogenase [NAD(+)], cytoplasmic (GPD1)
2. Clupanodonoyl-CoA + Glycerol 3-phosphate => Coenzyme A + LysoPA(22:5(7Z,10Z,13Z,16Z,19Z)/0:0); enzyme: Glycerol-3-phosphate acyltransferase (GPAM)

Proteins:
Glycerol-3-phosphate dehydrogenase [NAD(+)], cytoplasmic (GPD1, P21695); 1-Acyl-sn-glycerol-3-phosphate acyltransferase epsilon (AGPAT5, Q9NUQ2); Phosphatidate cytidylyltransferase 2 (CDS2, O95674); CDP-diacylglycerol--glycerol-3-phosphate 3-phosphatidyltransferase, mitochondrial (PGS1, Q32NB8); Phosphatidylglycerophosphatase and protein-tyrosine phosphatase 1 (PTPMT1, Q8WUK0); Cardiolipin synthase (CRLS1, Q9UJA2); Glycerol-3-phosphate acyltransferase

Genes in the diagram:
GPAM

Metabolites:
CDP-DG(22:5(4Z,7Z,10Z,13Z,16Z)/22:5(7Z,10Z,13Z,16Z,19Z)); Clupanodonoyl-CoA; Coenzyme A; Cytidine monophosphate; Cytidine triphosphate; Dihydroxyacetone phosphate; Eicosapentaenoyl-CoA; Glycerol 3-phosphate; Hydrogen Ion; LysoPA(22:5(7Z,10Z,13Z,16Z,19Z)/0:0); NAD; NADH; PA(22:5(7Z,10Z,13Z,16Z,19Z)/20:5(5Z,8Z,11Z,14Z,17Z)); PG(16:0/16:0); Phosphate; Pyrophosphate; Water

Description:
Cardiolipin (CL) is an important component of the inner mitochondrial membrane where it constitutes about 20% of the total lipid composition. It is essential for the optimal function of numerous enzymes that are involved in mitochondrial energy metabolism (Wikipedia). Cardiolipin biosynthesis occurs mainly in the mitochondria, but there also exists an alternative synthesis route for CDP-diacylglycerol that takes place in the endoplasmic reticulum. This second route may supplement this pathway. All membrane-localized enzymes are coloured dark green in the image. First, dihydroxyacetone phosphate (or glycerone phosphate) from glycolysis is used by the cytosolic enzyme glycerol-3-phosphate dehydrogenase [NAD(+)] to synthesize sn-glycerol 3-phosphate. Second, the mitochondrial outer membrane enzyme glycerol-3-phosphate acyltransferase esterifies an acyl-group to the sn-1 position of sn-glycerol 3-phosphate to form 1-acyl-sn-glycerol 3-phosphate (lysophosphatidic acid or LPA). Third, the enzyme 1-acyl-sn-glycerol-3-phosphate acyltransferase converts LPA into phosphatidic acid (PA or 1,2-diacyl-sn-glycerol 3-phosphate) by esterifying an acyl-group to the sn-2 position of the glycerol backbone. PA is then transferred to the inner mitochondrial membrane to continue cardiolipin synthesis. Fourth, magnesium-dependent phosphatidate cytidylyltransferase catalyzes the conversion of PA into CDP-diacylglycerol. Fifth, CDP-diacylglycerol--glycerol-3-phosphate 3-phosphatidyltransferase synthesizes phosphatidylglycerophosphate (PGP). Sixth, phosphatidylglycerophosphatase and protein-tyrosine phosphatase dephosphorylates PGP to form phosphatidylglycerol (PG). Last, cardiolipin synthase catalyzes the synthesis of cardiolipin by transferring a phosphatidyl group from a second CDP-diacylglycerol to PG. It requires a divalent metal cation cofactor.

References:
PMID 16678169, PMID 21173190, PMID 22409430, PMID 16460752, PMID 24549054, PMID 7772607, PMID 14702039, PMID 17974005